# Biosynthesis of amino acids - Sulfurospirillum diekertiae SL2-1
KEGG pathway suls01230
Organism: Sulfurospirillum diekertiae SL2-1 (Prokaryotes > Bacteria > Campylobacterota > Sulfurospirillum)
Projected from a reference pathway through KEGG orthologs, so not all of it need apply to this organism.
Class: Pathway map

Valine/isoleucine biosynthesis, pyruvate => valine / 2-oxobutanoate => isoleucine (module M00019, complete in this genome)
1) Pyruvate => (S)-2-Acetolactate. (S)-2-Acetolactate + CO2 <=> 2 Pyruvate (R00226, EC 2.2.1.6). Catalysed by acetolactate synthase I/II/III large subunit: Sdiek1_1696, Sdiek1_2299; acetolactate synthase I/III small subunit: Sdiek1_1697.
2) (S)-2-Acetolactate <=> 3-Hydroxy-3-methyl-2-oxobutanoic acid (R05071, EC 1.1.1.86). Catalysed by ketol-acid reductoisomerase: Sdiek1_1204.
3) 3-Hydroxy-3-methyl-2-oxobutanoic acid => (R)-2,3-Dihydroxy-3-methylbutanoate. (R)-2,3-Dihydroxy-3-methylbutanoate + NADP+ <=> 3-Hydroxy-3-methyl-2-oxobutanoic acid + NADPH + H+ (R04440, EC 1.1.1.86). Catalysed by ketol-acid reductoisomerase: Sdiek1_1204.
- Alternative to steps 2-3: (S)-2-Acetolactate => (R)-2,3-Dihydroxy-3-methylbutanoate. (R)-2,3-Dihydroxy-3-methylbutanoate + NADP+ <=> (S)-2-Acetolactate + NADPH + H+ (R04439, EC 1.1.1.86). Catalysed by ketol-acid reductoisomerase: Sdiek1_1204.
4) (R)-2,3-Dihydroxy-3-methylbutanoate => 3-Methyl-2-oxobutanoic acid. (R)-2,3-Dihydroxy-3-methylbutanoate <=> 3-Methyl-2-oxobutanoic acid + H2O (R04441, EC 4.2.1.9). Catalysed by dihydroxy-acid dehydratase: Sdiek1_0074.
5) 3-Methyl-2-oxobutanoic acid <=> L-Valine. L-Valine + 2-Oxoglutarate <=> 3-Methyl-2-oxobutanoic acid + L-Glutamate (R01214, EC 2.6.1.42). Catalysed by branched-chain amino acid aminotransferase: Sdiek1_0214.
6) New starting compound: 2-Oxobutanoate => (S)-2-Aceto-2-hydroxybutanoate. Pyruvate + 2-Oxobutanoate <=> (S)-2-Aceto-2-hydroxybutanoate + CO2 (R08648, EC 2.2.1.6). Catalysed by acetolactate synthase I/II/III large subunit: Sdiek1_1696, Sdiek1_2299; acetolactate synthase I/III small subunit: Sdiek1_1697.
7) (S)-2-Aceto-2-hydroxybutanoate <=> (R)-3-Hydroxy-3-methyl-2-oxopentanoate (R05069, EC 1.1.1.86). Catalysed by ketol-acid reductoisomerase: Sdiek1_1204.
8) (R)-3-Hydroxy-3-methyl-2-oxopentanoate => (R)-2,3-Dihydroxy-3-methylpentanoate. (R)-2,3-Dihydroxy-3-methylpentanoate + NADP+ <=> (R)-3-Hydroxy-3-methyl-2-oxopentanoate + NADPH + H+ (R05068, EC 1.1.1.86). Catalysed by ketol-acid reductoisomerase: Sdiek1_1204.
9) (R)-2,3-Dihydroxy-3-methylpentanoate => (S)-3-Methyl-2-oxopentanoic acid. (R)-2,3-Dihydroxy-3-methylpentanoate <=> (S)-3-Methyl-2-oxopentanoic acid + H2O (R05070, EC 4.2.1.9). Catalysed by dihydroxy-acid dehydratase: Sdiek1_0074.
10) (S)-3-Methyl-2-oxopentanoic acid <=> L-Isoleucine. L-Isoleucine + 2-Oxoglutarate <=> (S)-3-Methyl-2-oxopentanoic acid + L-Glutamate (R02199, EC 2.6.1.42). Catalysed by branched-chain amino acid aminotransferase: Sdiek1_0214.

Lysine biosynthesis, succinyl-DAP pathway, aspartate => lysine (module M00016, complete in this genome)
1) L-Aspartate => 4-Phospho-L-aspartate. ATP + L-Aspartate <=> ADP + 4-Phospho-L-aspartate (R00480, EC 2.7.2.4). Catalysed by aspartate kinase: Sdiek1_1822.
2) 4-Phospho-L-aspartate => L-Aspartate 4-semialdehyde. L-Aspartate 4-semialdehyde + Orthophosphate + NADP+ <=> 4-Phospho-L-aspartate + NADPH + H+ (R02291, EC 1.2.1.11). Catalysed by aspartate-semialdehyde dehydrogenase: Sdiek1_0366.
3) L-Aspartate 4-semialdehyde => (2S,4S)-4-Hydroxy-2,3,4,5-tetrahydrodipicolinate. L-Aspartate 4-semialdehyde + Pyruvate <=> (2S,4S)-4-Hydroxy-2,3,4,5-tetrahydrodipicolinate + H2O (R10147, EC 4.3.3.7). Catalysed by 4-hydroxy-tetrahydrodipicolinate synthase: Sdiek1_1517.
4) (2S,4S)-4-Hydroxy-2,3,4,5-tetrahydrodipicolinate => 2,3,4,5-Tetrahydrodipicolinate. 2,3,4,5-Tetrahydrodipicolinate + NAD+ + H2O <=> (2S,4S)-4-Hydroxy-2,3,4,5-tetrahydrodipicolinate + NADH + H+ (R04198, EC 1.17.1.8). Catalysed by 4-hydroxy-tetrahydrodipicolinate reductase: Sdiek1_0207. Alternatively: 2,3,4,5-Tetrahydrodipicolinate + NADP+ + H2O <=> (2S,4S)-4-Hydroxy-2,3,4,5-tetrahydrodipicolinate + NADPH + H+ (R04199, EC 1.17.1.8). Catalysed by 4-hydroxy-tetrahydrodipicolinate reductase: Sdiek1_0207.
5) 2,3,4,5-Tetrahydrodipicolinate => N-Succinyl-2-L-amino-6-oxoheptanedioate. Succinyl-CoA + 2,3,4,5-Tetrahydrodipicolinate + H2O <=> CoA + N-Succinyl-2-L-amino-6-oxoheptanedioate (R04365, EC 2.3.1.117). Catalysed by 2,3,4,5-tetrahydropyridine-2,6-dicarboxylate N-succinyltransferase: Sdiek1_2209.
6) N-Succinyl-2-L-amino-6-oxoheptanedioate => N-Succinyl-LL-2,6-diaminoheptanedioate. N-Succinyl-LL-2,6-diaminoheptanedioate + 2-Oxoglutarate <=> N-Succinyl-2-L-amino-6-oxoheptanedioate + L-Glutamate (R04475, EC 2.6.1.17). Catalysed by acetylornithine/N-succinyldiaminopimelate aminotransferase: Sdiek1_1215.
7) N-Succinyl-LL-2,6-diaminoheptanedioate => LL-2,6-Diaminoheptanedioate. N-Succinyl-LL-2,6-diaminoheptanedioate + H2O <=> Succinate + LL-2,6-Diaminoheptanedioate (R02734, EC 3.5.1.18). Catalysed by succinyl-diaminopimelate desuccinylase: Sdiek1_0606.
8) LL-2,6-Diaminoheptanedioate <=> meso-2,6-Diaminoheptanedioate (R02735, EC 5.1.1.7). Catalysed by diaminopimelate epimerase: Sdiek1_0105.
9) meso-2,6-Diaminoheptanedioate => L-Lysine. meso-2,6-Diaminoheptanedioate <=> L-Lysine + CO2 (R00451, EC 4.1.1.20). Catalysed by diaminopimelate decarboxylase: Sdiek1_0245.

Histidine biosynthesis, PRPP => histidine (module M00026, complete in this genome)
1) 5-Phospho-alpha-D-ribose 1-diphosphate => 1-(5-Phospho-D-ribosyl)-ATP. 1-(5-Phospho-D-ribosyl)-ATP + Diphosphate <=> ATP + 5-Phospho-alpha-D-ribose 1-diphosphate (R01071, EC 2.4.2.17). Catalysed by ATP phosphoribosyltransferase: Sdiek1_0707.
2) 1-(5-Phospho-D-ribosyl)-ATP => Phosphoribosyl-AMP. 1-(5-Phospho-D-ribosyl)-ATP + H2O <=> Phosphoribosyl-AMP + Diphosphate (R04035, EC 3.6.1.31). Catalysed by phosphoribosyl-AMP cyclohydrolase / phosphoribosyl-ATP pyrophosphohydrolase: Sdiek1_0212.
3) Phosphoribosyl-AMP => 5-(5-Phospho-D-ribosylaminoformimino)-1-(5-phosphoribosyl)-imidazole-4-carboxamide. Phosphoribosyl-AMP + H2O <=> 5-(5-Phospho-D-ribosylaminoformimino)-1-(5-phosphoribosyl)-imidazole-4-carboxamide (R04037, EC 3.5.4.19). Catalysed by phosphoribosyl-AMP cyclohydrolase / phosphoribosyl-ATP pyrophosphohydrolase: Sdiek1_0212.
4) 5-(5-Phospho-D-ribosylaminoformimino)-1-(5-phosphoribosyl)-imidazole-4-carboxamide <=> N-(5'-Phospho-D-1'-ribulosylformimino)-5-amino-1-(5''-phospho-D-ribosyl)-4-imidazolecarboxamide (R04640, EC 5.3.1.16). Catalysed by phosphoribosylformimino-5-aminoimidazole carboxamide ribotide isomerase: Sdiek1_2287.
5) N-(5'-Phospho-D-1'-ribulosylformimino)-5-amino-1-(5''-phospho-D-ribosyl)-4-imidazolecarboxamide => D-erythro-1-(Imidazol-4-yl)glycerol 3-phosphate. N-(5'-Phospho-D-1'-ribulosylformimino)-5-amino-1-(5''-phospho-D-ribosyl)-4-imidazolecarboxamide + L-Glutamine <=> D-erythro-1-(Imidazol-4-yl)glycerol 3-phosphate + 1-(5'-Phosphoribosyl)-5-amino-4-imidazolecarboxamide + L-Glutamate (R04558, EC 4.3.2.10). Catalysed by imidazole glycerol-phosphate synthase subunit HisF: Sdiek1_0093; imidazole glycerol-phosphate synthase subunit HisH: Sdiek1_2288.
6) D-erythro-1-(Imidazol-4-yl)glycerol 3-phosphate => 3-(Imidazol-4-yl)-2-oxopropyl phosphate. D-erythro-1-(Imidazol-4-yl)glycerol 3-phosphate <=> 3-(Imidazol-4-yl)-2-oxopropyl phosphate + H2O (R03457, EC 4.2.1.19). Catalysed by imidazoleglycerol-phosphate dehydratase: Sdiek1_0796.
7) 3-(Imidazol-4-yl)-2-oxopropyl phosphate => L-Histidinol phosphate. L-Histidinol phosphate + 2-Oxoglutarate <=> 3-(Imidazol-4-yl)-2-oxopropyl phosphate + L-Glutamate (R03243, EC 2.6.1.9). Catalysed by histidinol-phosphate aminotransferase: Sdiek1_0247.
8) L-Histidinol phosphate => L-Histidinol. L-Histidinol phosphate + H2O <=> L-Histidinol + Orthophosphate (R03013, EC 3.1.3.15). Catalysed by histidinol-phosphatase (PHP family): Sdiek1_2126.
9) L-Histidinol => L-Histidinal. L-Histidinol + NAD+ <=> L-Histidinal + NADH + H+ (R03012, EC 1.1.1.23). Catalysed by histidinol dehydrogenase: Sdiek1_1781.
10) L-Histidinal => L-Histidine. L-Histidinal + H2O + NAD+ <=> L-Histidine + NADH + H+ (R01163, EC 1.1.1.23). Catalysed by histidinol dehydrogenase: Sdiek1_1781.

Shikimate pathway, phosphoenolpyruvate + erythrose-4P => chorismate (module M00022, complete in this genome)
1) Phosphoenolpyruvate + D-Erythrose 4-phosphate => 2-Dehydro-3-deoxy-D-arabino-heptonate 7-phosphate. Phosphoenolpyruvate + D-Erythrose 4-phosphate + H2O <=> 2-Dehydro-3-deoxy-D-arabino-heptonate 7-phosphate + Orthophosphate (R01826, EC 2.5.1.54). Catalysed by 3-deoxy-7-phosphoheptulonate synthase: Sdiek1_1671.
2) 2-Dehydro-3-deoxy-D-arabino-heptonate 7-phosphate => 3-Dehydroquinate. 2-Dehydro-3-deoxy-D-arabino-heptonate 7-phosphate <=> 3-Dehydroquinate + Orthophosphate (R03083, EC 4.2.3.4). Catalysed by 3-dehydroquinate synthase: Sdiek1_1738.
3) 3-Dehydroquinate => 3-Dehydroshikimate. 3-Dehydroquinate <=> 3-Dehydroshikimate + H2O (R03084, EC 4.2.1.10). Catalysed by 3-dehydroquinate dehydratase II: Sdiek1_0339.
4) 3-Dehydroshikimate => Shikimate. Shikimate + NADP+ <=> 3-Dehydroshikimate + NADPH + H+ (R02413, EC 1.1.1.25). Catalysed by shikimate dehydrogenase: Sdiek1_0692.
5) Shikimate => Shikimate 3-phosphate. ATP + Shikimate <=> ADP + Shikimate 3-phosphate (R02412, EC 2.7.1.71). Catalysed by shikimate kinase: Sdiek1_2277.
6) Shikimate 3-phosphate => 5-O-(1-Carboxyvinyl)-3-phosphoshikimate. Phosphoenolpyruvate + Shikimate 3-phosphate <=> Orthophosphate + 5-O-(1-Carboxyvinyl)-3-phosphoshikimate (R03460, EC 2.5.1.19). Catalysed by 3-phosphoshikimate 1-carboxyvinyltransferase: Sdiek1_0732.
7) 5-O-(1-Carboxyvinyl)-3-phosphoshikimate => Chorismate. 5-O-(1-Carboxyvinyl)-3-phosphoshikimate <=> Chorismate + Orthophosphate (R01714, EC 4.2.3.5). Catalysed by chorismate synthase: Sdiek1_2536.

Tryptophan biosynthesis, chorismate => tryptophan (module M00023, complete in this genome)
1) Chorismate => Anthranilate. Chorismate + Ammonia <=> Anthranilate + Pyruvate + H2O (R00985, EC 4.1.3.27). Catalysed by anthranilate synthase component I: Sdiek1_0693; anthranilate synthase component II: Sdiek1_2161. Alternatively: Chorismate + L-Glutamine <=> Anthranilate + Pyruvate + L-Glutamate (R00986, EC 4.1.3.27). Catalysed by anthranilate synthase component I: Sdiek1_0693; anthranilate synthase component II: Sdiek1_2161.
2) Anthranilate => N-(5-Phospho-D-ribosyl)anthranilate. N-(5-Phospho-D-ribosyl)anthranilate + Diphosphate <=> Anthranilate + 5-Phospho-alpha-D-ribose 1-diphosphate (R01073, EC 2.4.2.18). Catalysed by anthranilate phosphoribosyltransferase: Sdiek1_1553.
3) N-(5-Phospho-D-ribosyl)anthranilate <=> 1-(2-Carboxyphenylamino)-1-deoxy-D-ribulose 5-phosphate (R03509, EC 5.3.1.24). Catalysed by phosphoribosylanthranilate isomerase: Sdiek1_2071.
4) 1-(2-Carboxyphenylamino)-1-deoxy-D-ribulose 5-phosphate => Indoleglycerol phosphate. 1-(2-Carboxyphenylamino)-1-deoxy-D-ribulose 5-phosphate <=> Indoleglycerol phosphate + CO2 + H2O (R03508, EC 4.1.1.48). Catalysed by indole-3-glycerol phosphate synthase: Sdiek1_1682.
5) Indoleglycerol phosphate => L-Tryptophan. L-Serine + Indoleglycerol phosphate <=> L-Tryptophan + D-Glyceraldehyde 3-phosphate + H2O (R02722, EC 4.2.1.20). Catalysed by tryptophan synthase alpha chain: Sdiek1_0514; tryptophan synthase beta chain: Sdiek1_1172, Sdiek1_2176.

Glycolysis, core module involving three-carbon compounds (module M00002, complete in this genome)
1) Glycerone phosphate <=> D-Glyceraldehyde 3-phosphate. D-Glyceraldehyde 3-phosphate <=> Glycerone phosphate (R01015, EC 5.3.1.1). Catalysed by triosephosphate isomerase (TIM): Sdiek1_0534.
2) D-Glyceraldehyde 3-phosphate <=> 3-Phospho-D-glyceroyl phosphate. D-Glyceraldehyde 3-phosphate + Orthophosphate + NAD+ <=> 3-Phospho-D-glyceroyl phosphate + NADH + H+ (R01061, EC 1.2.1.12). Catalysed by glyceraldehyde 3-phosphate dehydrogenase (phosphorylating): Sdiek1_0532.
3) 3-Phospho-D-glyceroyl phosphate <=> 3-Phospho-D-glycerate. ATP + 3-Phospho-D-glycerate <=> ADP + 3-Phospho-D-glyceroyl phosphate (R01512, EC 2.7.2.3). Catalysed by phosphoglycerate kinase: Sdiek1_0533.
4) 3-Phospho-D-glycerate <=> 2-Phospho-D-glycerate. 2-Phospho-D-glycerate <=> 3-Phospho-D-glycerate (R01518, EC 5.4.2.12). Catalysed by 2,3-bisphosphoglycerate-independent phosphoglycerate mutase: Sdiek1_2350.
5) 2-Phospho-D-glycerate <=> Phosphoenolpyruvate. 2-Phospho-D-glycerate <=> Phosphoenolpyruvate + H2O (R00658, EC 4.2.1.11). Catalysed by enolase 1/2/3: Sdiek1_2917.
6) Phosphoenolpyruvate => Pyruvate. ATP + Pyruvate <=> ADP + Phosphoenolpyruvate (R00200, EC 2.7.1.40). Catalysed by pyruvate kinase: Sdiek1_0615.

Threonine biosynthesis, aspartate => homoserine => threonine (module M00018, complete in this genome)
1) L-Aspartate => 4-Phospho-L-aspartate. Reaction R00480 (Sdiek1_1822), as in step 1 of module M00016.
2) 4-Phospho-L-aspartate => L-Aspartate 4-semialdehyde. Reaction R02291 (Sdiek1_0366), as in step 2 of module M00016.
3) L-Aspartate 4-semialdehyde => L-Homoserine. L-Homoserine + NAD+ <=> L-Aspartate 4-semialdehyde + NADH + H+ (R01773, EC 1.1.1.3). Catalysed by homoserine dehydrogenase: Sdiek1_0203. Alternatively: L-Homoserine + NADP+ <=> L-Aspartate 4-semialdehyde + NADPH + H+ (R01775, EC 1.1.1.3). Catalysed by homoserine dehydrogenase: Sdiek1_0203.
4) L-Homoserine => O-Phospho-L-homoserine. ATP + L-Homoserine <=> ADP + O-Phospho-L-homoserine (R01771, EC 2.7.1.39). Catalysed by homoserine kinase: Sdiek1_0284.
5) O-Phospho-L-homoserine => L-Threonine. O-Phospho-L-homoserine + H2O <=> L-Threonine + Orthophosphate (R01466, EC 4.2.3.1). Catalysed by threonine synthase: Sdiek1_1796.

Ornithine biosynthesis, glutamate => ornithine (module M00028, complete in this genome)
1) L-Glutamate => N-Acetyl-L-glutamate. Acetyl-CoA + L-Glutamate <=> CoA + N-Acetyl-L-glutamate (R00259, EC 2.3.1.1). Catalysed by amino-acid N-acetyltransferase: Sdiek1_0801; glutamate N-acetyltransferase / amino-acid N-acetyltransferase: Sdiek1_2074.
2) N-Acetyl-L-glutamate => N-Acetyl-L-glutamate 5-phosphate. ATP + N-Acetyl-L-glutamate <=> ADP + N-Acetyl-L-glutamate 5-phosphate (R02649, EC 2.7.2.8). Catalysed by acetylglutamate kinase: Sdiek1_1795.
3) N-Acetyl-L-glutamate 5-phosphate => N-Acetyl-L-glutamate 5-semialdehyde. N-Acetyl-L-glutamate 5-semialdehyde + Orthophosphate + NADP+ <=> N-Acetyl-L-glutamate 5-phosphate + NADPH + H+ (R03443, EC 1.2.1.38). Catalysed by N-acetyl-gamma-glutamyl-phosphate reductase: Sdiek1_0232.
4) N-Acetyl-L-glutamate 5-semialdehyde => N-Acetylornithine. N-Acetylornithine + 2-Oxoglutarate <=> N-Acetyl-L-glutamate 5-semialdehyde + L-Glutamate (R02283, EC 2.6.1.11). Catalysed by acetylornithine/N-succinyldiaminopimelate aminotransferase: Sdiek1_1215.
5) N-Acetylornithine => L-Ornithine. N-Acetylornithine + L-Glutamate <=> L-Ornithine + N-Acetyl-L-glutamate (R02282, EC 2.3.1.35). Catalysed by glutamate N-acetyltransferase / amino-acid N-acetyltransferase: Sdiek1_2074.

Pentose phosphate pathway, non-oxidative phase, fructose-6P => ribose-5P (module M00007, complete in this genome)
1) D-Fructose 6-phosphate + D-Glyceraldehyde 3-phosphate <=> D-Erythrose 4-phosphate + D-Xylulose 5-phosphate (R01067, EC 2.2.1.1). Catalysed by transketolase: Sdiek1_2494.
2) D-Erythrose 4-phosphate + D-Fructose 6-phosphate <=> Sedoheptulose 7-phosphate + D-Glyceraldehyde 3-phosphate. Sedoheptulose 7-phosphate + D-Glyceraldehyde 3-phosphate <=> D-Erythrose 4-phosphate + D-Fructose 6-phosphate (R08575, EC 2.2.1.2). Catalysed by transaldolase: Sdiek1_0240.
3) Sedoheptulose 7-phosphate + D-Glyceraldehyde 3-phosphate <=> D-Ribose 5-phosphate + D-Xylulose 5-phosphate (R01641, EC 2.2.1.1). Catalysed by transketolase: Sdiek1_2494.
4) D-Xylulose 5-phosphate <=> D-Ribulose 5-phosphate. D-Ribulose 5-phosphate <=> D-Xylulose 5-phosphate (R01529, EC 5.1.3.1). Catalysed by ribulose-phosphate 3-epimerase: Sdiek1_2072.
5) D-Ribulose 5-phosphate <=> D-Ribose 5-phosphate. D-Ribose 5-phosphate <=> D-Ribulose 5-phosphate (R01056, EC 5.3.1.6). Catalysed by ribose 5-phosphate isomerase B: Sdiek1_1175.

Citrate cycle, first carbon oxidation, oxaloacetate => 2-oxoglutarate (module M00010, complete in this genome)
1) Oxaloacetate + Acetyl-CoA => Citrate. Citrate + CoA <=> Acetyl-CoA + H2O + Oxaloacetate (R00351, EC 2.3.3.1, 2.3.3.5). Catalysed by citrate synthase: Sdiek1_2913; 2-methylcitrate synthase: Sdiek1_2020.
2) Citrate => Isocitrate. Citrate <=> cis-Aconitate + H2O (R01325, EC 4.2.1.3). Catalysed by aconitate hydratase 2 / 2-methylisocitrate dehydratase: Sdiek1_1653. Then: Isocitrate <=> cis-Aconitate + H2O (R01900, EC 4.2.1.3). Catalysed by aconitate hydratase 2 / 2-methylisocitrate dehydratase: Sdiek1_1653. Alternatively: Citrate <=> Isocitrate (R01324, EC 4.2.1.3). Catalysed by aconitate hydratase 2 / 2-methylisocitrate dehydratase: Sdiek1_1653.
3) Isocitrate => 2-Oxoglutarate. Isocitrate + NADP+ <=> Oxalosuccinate + NADPH + H+ (R01899, EC 1.1.1.42). Catalysed by isocitrate dehydrogenase: Sdiek1_1486. Then: Oxalosuccinate <=> 2-Oxoglutarate + CO2 (R00268, EC 1.1.1.42). Catalysed by isocitrate dehydrogenase: Sdiek1_1486. Alternatively: Isocitrate + NADP+ <=> 2-Oxoglutarate + CO2 + NADPH + H+ (R00267, EC 1.1.1.42). Catalysed by isocitrate dehydrogenase: Sdiek1_1486.

Proline biosynthesis, glutamate => proline (module M00015, complete in this genome)
1) L-Glutamate => L-Glutamyl 5-phosphate. ATP + L-Glutamate <=> ADP + L-Glutamyl 5-phosphate (R00239, EC 2.7.2.11). Catalysed by glutamate 5-kinase: Sdiek1_0619.
2) L-Glutamyl 5-phosphate => L-Glutamate 5-semialdehyde. L-Glutamate 5-semialdehyde + Orthophosphate + NADP+ <=> L-Glutamyl 5-phosphate + NADPH + H+ (R03313, EC 1.2.1.41). Catalysed by glutamate-5-semialdehyde dehydrogenase: Sdiek1_1675.
3) L-Glutamate 5-semialdehyde => (S)-1-Pyrroline-5-carboxylate. L-Glutamate 5-semialdehyde <=> (S)-1-Pyrroline-5-carboxylate + H2O (R03314). Non-enzymatic.
4) (S)-1-Pyrroline-5-carboxylate => L-Proline. L-Proline + NADP+ <=> (S)-1-Pyrroline-5-carboxylate + NADPH + H+ (R01251, EC 1.5.1.2). Catalysed by pyrroline-5-carboxylate reductase: Sdiek1_2227.

Arginine biosynthesis, ornithine => arginine (module M00844, complete in this genome)
1) Carbamoyl phosphate + L-Ornithine => L-Citrulline. Carbamoyl phosphate + L-Ornithine <=> Orthophosphate + L-Citrulline (R01398, EC 2.1.3.3). Catalysed by ornithine carbamoyltransferase: Sdiek1_0489.
2) L-Citrulline + L-Aspartate => N-(L-Arginino)succinate. ATP + L-Citrulline + L-Aspartate <=> AMP + Diphosphate + N-(L-Arginino)succinate (R01954, EC 6.3.4.5). Catalysed by argininosuccinate synthase: Sdiek1_1551.
3) N-(L-Arginino)succinate => L-Arginine + Fumarate. N-(L-Arginino)succinate <=> Fumarate + L-Arginine (R01086, EC 4.3.2.1). Catalysed by argininosuccinate lyase: Sdiek1_0728.

Cysteine biosynthesis, serine => cysteine (module M00021, complete in this genome)
1) L-Serine => O-Acetyl-L-serine. L-Serine + Acetyl-CoA <=> O-Acetyl-L-serine + CoA (R00586, EC 2.3.1.30). Catalysed by serine O-acetyltransferase: Sdiek1_1708.
2) O-Acetyl-L-serine + Hydrogen sulfide => L-Cysteine. O-Acetyl-L-serine + Hydrogen sulfide <=> L-Cysteine + Acetate (R00897, EC 2.5.1.47). Catalysed by cysteine synthase: Sdiek1_1776.

Methionine biosynthesis, aspartate => homoserine => methionine (module M00017, partly present)
1) L-Aspartate => 4-Phospho-L-aspartate. Reaction R00480 (Sdiek1_1822), as in step 1 of module M00016.
2) 4-Phospho-L-aspartate => L-Aspartate 4-semialdehyde. Reaction R02291 (Sdiek1_0366), as in step 2 of module M00016.
3) L-Aspartate 4-semialdehyde => L-Homoserine. Reaction R01773 (Sdiek1_0203), as in step 3 of module M00018. Alternatively: Reaction R01775 (Sdiek1_0203), as in step 3 of module M00018.
4) L-Homoserine => O-Succinyl-L-homoserine. Succinyl-CoA + L-Homoserine <=> CoA + O-Succinyl-L-homoserine (R01777, EC 2.3.1.46). Catalysed by homoserine O-acetyltransferase/O-succinyltransferase: Sdiek1_0598.
5) O-Succinyl-L-homoserine => L-Cystathionine. Reaction R03260. No gene is listed for this step.
6) From the product of step 3: L-Homoserine => O-Phospho-L-homoserine. Reaction R01771 (Sdiek1_0284), as in step 4 of module M00018.
7) O-Phospho-L-homoserine => L-Cystathionine. Reaction R13363. No gene is listed for this step.
8) L-Cystathionine => L-Homocysteine. L-Cystathionine + H2O <=> L-Homocysteine + Ammonia + Pyruvate (R01286, EC 4.4.1.13). Catalysed by cysteine-S-conjugate beta-lyase: Sdiek1_1900.
9) L-Homocysteine => L-Methionine. 5-Methyltetrahydrofolate + L-Homocysteine <=> Tetrahydrofolate + L-Methionine (R00946, EC 2.1.1.13). Catalysed by 5-methyltetrahydrofolate--homocysteine methyltransferase: Sdiek1_1951. Alternatively: 5-Methyltetrahydropteroyltri-L-glutamate + L-Homocysteine <=> Tetrahydropteroyltri-L-glutamate + L-Methionine (R04405, EC 2.1.1.14). Catalysed by 5-methyltetrahydropteroyltriglutamate--homocysteine methyltransferase: Sdiek1_1162.

Tyrosine biosynthesis, chorismate => HPP => tyrosine (module M00025, partly present)
1) Chorismate <=> Prephenate (R01715, EC 5.4.99.5). Catalysed by chorismate mutase / prephenate dehydratase: Sdiek1_0246.
2) Prephenate => 3-(4-Hydroxyphenyl)pyruvate. Prephenate + NAD+ <=> 3-(4-Hydroxyphenyl)pyruvate + CO2 + NADH + H+ (R01728, EC 1.3.1.12). Catalysed by prephenate dehydrogenase: Sdiek1_0268.
3) 3-(4-Hydroxyphenyl)pyruvate => L-Tyrosine. L-Tyrosine + 2-Oxoglutarate <=> 3-(4-Hydroxyphenyl)pyruvate + L-Glutamate (R00734, EC 2.6.1.1, 2.6.1.9). Catalysed by aspartate aminotransferase: Sdiek1_1701; histidinol-phosphate aminotransferase: Sdiek1_0247.

Isoleucine biosynthesis, pyruvate => 2-oxobutanoate (module M00535, partly present)
1) Pyruvate => (R)-2-Methylmalate. Reaction R07399. No gene is listed for this step.
2) (R)-2-Methylmalate => 2-Methylmaleate. (R)-2-Methylmalate <=> 2-Methylmaleate + H2O (R03896, EC 4.2.1.35). Catalysed by 3-isopropylmalate/(R)-2-methylmalate dehydratase large subunit: Sdiek1_0017, Sdiek1_2943; 3-isopropylmalate/(R)-2-methylmalate dehydratase small subunit: Sdiek1_0018, Sdiek1_1978.
3) 2-Methylmaleate => D-erythro-3-Methylmalate. 2-Methylmaleate + H2O <=> D-erythro-3-Methylmalate (R03898, EC 4.2.1.35). Catalysed by 3-isopropylmalate/(R)-2-methylmalate dehydratase large subunit: Sdiek1_0017, Sdiek1_2943; 3-isopropylmalate/(R)-2-methylmalate dehydratase small subunit: Sdiek1_0018, Sdiek1_1978.
4) D-erythro-3-Methylmalate => 2-Oxobutanoate. 2-Oxobutanoate + CO2 + NADH + H+ <=> D-erythro-3-Methylmalate + NAD+ (R00994, EC 1.1.1.85). Catalysed by 3-isopropylmalate dehydrogenase: Sdiek1_1977.

Cysteine biosynthesis, methionine => cysteine (module M00609, partly present)
1) L-Methionine => S-Adenosyl-L-methionine. Orthophosphate + Diphosphate + S-Adenosyl-L-methionine <=> ATP + L-Methionine + H2O (R00177, EC 2.5.1.6). Catalysed by S-adenosylmethionine synthetase: Sdiek1_2089.
2) S-Adenosyl-L-methionine <=> S-Adenosyl-L-homocysteine (R10404, EC 2.1.1.-). Catalysed by putative AdoMet-dependent methyltransferase: Sdiek1_0035.
3) S-Adenosyl-L-homocysteine => S-Ribosyl-L-homocysteine. Reaction R00194. No gene is listed for this step.
4) S-Ribosyl-L-homocysteine => L-Homocysteine. S-Ribosyl-L-homocysteine <=> (S)-4,5-Dihydroxypentane-2,3-dione + L-Homocysteine (R01291, EC 4.4.1.21). Catalysed by S-ribosylhomocysteine lyase: Sdiek1_2442.
5) L-Homocysteine => L-Cystathionine. Reaction R10305. No gene is listed for this step.
6) L-Cystathionine => L-Cysteine. Reaction R01001. No gene is listed for this step.

Serine biosynthesis, glycerate-3P => serine (module M00020, partly present)
1) 3-Phospho-D-glycerate <=> 3-Phosphonooxypyruvate. 3-Phospho-D-glycerate + NAD+ <=> 3-Phosphonooxypyruvate + NADH + H+ (R01513, EC 1.1.1.95). Catalysed by D-3-phosphoglycerate dehydrogenase / 2-oxoglutarate reductase: Sdiek1_0736.
2) 3-Phosphonooxypyruvate <=> O-Phospho-L-serine. Reaction R04173. No gene is listed for this step.
3) O-Phospho-L-serine => L-Serine. O-Phospho-L-serine + H2O <=> L-Serine + Orthophosphate (R00582, EC 3.1.3.3). Catalysed by phosphoserine phosphatase: Sdiek1_0239.

Further reactions
- L-Threonine => 2-Oxobutanoate. L-Threonine <=> 2-Oxobutanoate + Ammonia (R00996, EC 4.3.1.19). Catalysed by threonine dehydratase: Sdiek1_1665.
- D-Fructose 1,6-bisphosphate <=> D-Glyceraldehyde 3-phosphate. D-Fructose 1,6-bisphosphate <=> Glycerone phosphate + D-Glyceraldehyde 3-phosphate (R01068, EC 4.1.2.13). Catalysed by fructose-bisphosphate aldolase, class II: Sdiek1_1783.
- Prephenate => Phenylpyruvate. Prephenate <=> Phenylpyruvate + H2O + CO2 (R01373, EC 4.2.1.51). Catalysed by chorismate mutase / prephenate dehydratase: Sdiek1_0246.
- Phenylpyruvate => L-Phenylalanine. L-Phenylalanine + 2-Oxoglutarate <=> Phenylpyruvate + L-Glutamate (R00694, EC 2.6.1.1, 2.6.1.9). Catalysed by aspartate aminotransferase: Sdiek1_1701; histidinol-phosphate aminotransferase: Sdiek1_0247.
- L-Arogenate => L-Phenylalanine. L-Arogenate <=> L-Phenylalanine + H2O + CO2 (R00691, EC 4.2.1.51). Catalysed by chorismate mutase / prephenate dehydratase: Sdiek1_0246.
- D-Ribose 5-phosphate => 5-Phospho-alpha-D-ribose 1-diphosphate. ATP + D-Ribose 5-phosphate <=> AMP + 5-Phospho-alpha-D-ribose 1-diphosphate (R01049, EC 2.7.6.1). Catalysed by ribose-phosphate pyrophosphokinase: Sdiek1_0356.
- Pyruvate => Oxaloacetate. ATP + Pyruvate + HCO3- <=> ADP + Orthophosphate + Oxaloacetate (R00344, EC 6.4.1.1). Catalysed by pyruvate carboxylase subunit A: Sdiek1_2394; pyruvate carboxylase subunit B: Sdiek1_0726.
- 3-Methyl-2-oxobutanoic acid => alpha-Isopropylmalate. alpha-Isopropylmalate + CoA <=> Acetyl-CoA + 3-Methyl-2-oxobutanoic acid + H2O (R01213, EC 2.3.3.13). Catalysed by 2-isopropylmalate synthase: Sdiek1_0912, Sdiek1_2281.
- alpha-Isopropylmalate => (2R,3S)-3-Isopropylmalate. (2R,3S)-3-Isopropylmalate <=> alpha-Isopropylmalate (R10170, EC 4.2.1.33). Catalysed by 3-isopropylmalate/(R)-2-methylmalate dehydratase large subunit: Sdiek1_0017, Sdiek1_2943; 3-isopropylmalate/(R)-2-methylmalate dehydratase small subunit: Sdiek1_0018, Sdiek1_1978.
- (2R,3S)-3-Isopropylmalate => 4-Methyl-2-oxopentanoate. (2R,3S)-3-Isopropylmalate + NAD+ <=> 4-Methyl-2-oxopentanoate + CO2 + NADH + H+ (R10052, EC 1.1.1.85). Catalysed by 3-isopropylmalate dehydrogenase: Sdiek1_1977.
- L-Aspartate <=> Oxaloacetate. L-Aspartate + 2-Oxoglutarate <=> Oxaloacetate + L-Glutamate (R00355, EC 2.6.1.1). Catalysed by aspartate aminotransferase: Sdiek1_1701.
- L-Glutamate => L-Glutamine. ATP + L-Glutamate + Ammonia <=> ADP + Orthophosphate + L-Glutamine (R00253, EC 6.3.1.2). Catalysed by glutamine synthetase: Sdiek1_2127.
- L-Glutamine => L-Glutamate. 2 L-Glutamate + NADP+ <=> L-Glutamine + 2-Oxoglutarate + NADPH + H+ (R00114, EC 1.4.1.13). Catalysed by glutamate synthase (NADPH) large chain: Sdiek1_0644; glutamate synthase (NADPH) small chain: Sdiek1_0645, Sdiek1_1363, Sdiek1_1700.
- Glycine <=> L-Serine. 5,10-Methylenetetrahydrofolate + Glycine + H2O <=> Tetrahydrofolate + L-Serine (R00945, EC 2.1.2.1). Catalysed by glycine hydroxymethyltransferase: Sdiek1_0696, Sdiek1_1127.
- L-Serine => Pyruvate. L-Serine <=> Pyruvate + Ammonia (R00220, EC 4.3.1.17, 4.3.1.19). Catalysed by L-serine dehydratase: Sdiek1_1212; threonine dehydratase: Sdiek1_1665.
- (S)-1-Pyrroline-5-carboxylate => L-Proline. L-Proline + NAD+ <=> (S)-1-Pyrroline-5-carboxylate + NADH + H+ (R01248, EC 1.5.1.2). Catalysed by pyrroline-5-carboxylate reductase: Sdiek1_2227.
- O-Phospho-L-serine => L-Cysteine. O-Phospho-L-serine + Hydrogen sulfide <=> L-Cysteine + Orthophosphate (R07274, EC 2.5.1.47). Catalysed by cysteine synthase: Sdiek1_1776.
- L-Histidinol => L-Histidine. L-Histidinol + 2 NAD+ + H2O <=> L-Histidine + 2 NADH + 2 H+ (R01158, EC 1.1.1.23). Catalysed by histidinol dehydrogenase: Sdiek1_1781.
- L-Leucine <=> 4-Methyl-2-oxopentanoate. L-Leucine + 2-Oxoglutarate <=> 4-Methyl-2-oxopentanoate + L-Glutamate (R01090, EC 2.6.1.42). Catalysed by branched-chain amino acid aminotransferase: Sdiek1_0214.

Modules complete in this genome
- Valine/isoleucine biosynthesis, pyruvate => valine / 2-oxobutanoate => isoleucine (M00019)
- Cysteine biosynthesis, serine => cysteine (M00021)
- Shikimate pathway, phosphoenolpyruvate + erythrose-4P => chorismate (M00022)
- Tryptophan biosynthesis, chorismate => tryptophan (M00023)
- Histidine biosynthesis, PRPP => histidine (M00026)
- Ornithine biosynthesis, glutamate => ornithine (M00028)
- Citrate cycle, first carbon oxidation, oxaloacetate => 2-oxoglutarate (M00010)
- Glycolysis, core module involving three-carbon compounds (M00002)
- PRPP biosynthesis, ribose-5P => PRPP (M00005)
- Pentose phosphate pathway, non-oxidative phase, fructose-6P => ribose-5P (M00007)
- Proline biosynthesis, glutamate => proline (M00015)
- Lysine biosynthesis, succinyl-DAP pathway, aspartate => lysine (M00016)
- Threonine biosynthesis, aspartate => homoserine => threonine (M00018)
- Isoleucine biosynthesis, threonine => 2-oxobutanoate => isoleucine (M00570)
- Leucine biosynthesis, 2-oxoisovalerate => 2-oxoisocaproate (M00432)
- Arginine biosynthesis, ornithine => arginine (M00844)
